Cholesterol metabolism in Bacillus cereus H3081 97
Subsystem of AGORA2 Bacillus cereus H3081 97, a genome-scale metabolic model of Bacillus cereus H3081 97, version 2.01. It holds 5 reactions and 7 genes.

reaction | equation | compartment | EC | gene rule | PMID
DMATT: Dimethylallyltranstransferase | Dimethylallyl diphosphate + Isopentenyl diphosphate => Geranyl diphosphate + Diphosphate | cytosol | 2.5.1.1 | unknown genes and BCH308197_RS14725 and unknown gene | -
GRTT: Geranyltranstransferase | Geranyl diphosphate + Isopentenyl diphosphate => Farnesyl diphosphate + Diphosphate | cytosol | 2.5.1.10 | (unknown gene and BCH308197_RS14725 and unknown genes or BCH308197_RS14725 | -
FRTT: Farnesyltranstransferase | Farnesyl diphosphate + Isopentenyl diphosphate => 2-trans,6-trans,10-trans-geranylgeranyl diphosphate(3-) + Diphosphate | cytosol | 2.5.1.29 | (WP_000776082.1 or BCH308197_RS06575) or BCH308197_RS06565 | -
FT: Farnesyltranstransferase (Trans, Trans, Cis-Geranylgeranyl Diphosphate-Generating) | Farnesyl diphosphate + Isopentenyl diphosphate => Diphosphate + trans,trans,cis-Geranylgeranyl diphosphate | cytosol | 2.5.1.- | BCH308197_RS26580 | -
SQLE: Squalene epoxidase (nad[c]) | H+ + NADH + O2 + squalene => (S)-2,3-epoxysqualene + H2O + NAD+ | cytosol | - | WP_000746504.1 or WP_000082669.1 | -